Cardiolipin Biosynthesis CL(10:0/i-17:0/i-22:0/a-25:0) (SMP0256454)

Organism: Mus musculus
Category: Metabolite Pathway / Metabolic

Summary:
Cardiolipin (CL) is an important component of the inner mitochondrial membrane where it constitutes about 20% of the total lipid composition. It is essential for the optimal function of numerous enzymes that are involved in mitochondrial energy metabolism (Wikipedia). Cardiolipin biosynthesis occurs mainly in the mitochondria, but there also exists an alternative synthesis route for CDP-diacylglycerol that takes place in the endoplasmic reticulum. This second route may supplement this pathway. All membrane-localized enzymes are coloured dark green in the image. First, dihydroxyacetone phosphate (or glycerone phosphate) from glycolysis is used by the cytosolic enzyme glycerol-3-phosphate dehydrogenase [NAD(+)] to synthesize sn-glycerol 3-phosphate. Second, the mitochondrial outer membrane enzyme glycerol-3-phosphate acyltransferase esterifies an acyl-group to the sn-1 position of sn-glycerol 3-phosphate to form 1-acyl-sn-glycerol 3-phosphate (lysophosphatidic acid or LPA). Third, the enzyme 1-acyl-sn-glycerol-3-phosphate acyltransferase converts LPA into phosphatidic acid (PA or 1,2-diacyl-sn-glycerol 3-phosphate) by esterifying an acyl-group to the sn-2 position of the glycerol backbone. PA is then transferred to the inner mitochondrial membrane to continue cardiolipin synthesis. Fourth, magnesium-dependent phosphatidate cytidylyltransferase catalyzes the conversion of PA into CDP-diacylglycerol. Fifth, CDP-diacylglycerol--glycerol-3-phosphate 3-phosphatidyltransferase synthesizes phosphatidylglycerophosphate (PGP). Sixth, phosphatidylglycerophosphatase and protein-tyrosine phosphatase dephosphorylates PGP to form phosphatidylglycerol (PG). Last, cardiolipin synthase catalyzes the synthesis of cardiolipin by transferring a phosphatidyl group from a second CDP-diacylglycerol to PG. It requires a divalent metal cation cofactor.

Reactions among these elements:
1. Dihydroxyacetone phosphate + NADH => Glycerol 3-phosphate + NAD; catalysed by Glycerol-3-phosphate dehydrogenase [NAD(+)], cytoplasmic (Gpd1)
2. Decanoyl-CoA + Glycerol 3-phosphate => Coenzyme A + LysoPA(10:0/0:0); catalysed by Glycerol-3-phosphate acyltransferase (Gpam), glycerol-3-phosphate acyltransferase
3. LysoPA(10:0/0:0) + Isoheptadecanoyl-CoA => Coenzyme A + PA(10:0/i-17:0); catalysed by 1-Acyl-sn-glycerol-3-phosphate acyltransferase epsilon

Proteins:
Glycerol-3-phosphate dehydrogenase [NAD(+)], cytoplasmic (Gpd1, P13707); Glycerol-3-phosphate dehydrogenase [NAD(+)], cytoplasmic (Gpd1, Q5DTS5); 1-Acyl-sn-glycerol-3-phosphate acyltransferase epsilon (Agpat5, Q9D1E8); 1-acyl-sn-glycerol-3-phosphate acyltransferase epsilon (Agpat5, Q8CGN6); Phosphatidate cytidylyltransferase 2 (Cds2, Q99L43); Phosphatidate cytidylyltransferase 2 (Cds2, Q6NSU1); CDP-diacylglycerol--glycerol-3-phosphate 3-phosphatidyltransferase, mitochondrial (Pgs1, Q8BHF7); CDP-diacylglycerol--glycerol-3-phosphate 3-phosphatidyltransferase, mitochondrial (Pgs1, Q8R4R7); Phosphatidylglycerophosphatase and protein-tyrosine phosphatase 1 (Ptpmt1, Q66GT5); Phosphatidylglycerophosphatase and protein-tyrosine phosphatase 1 (Ptpmt1, Q9D622); Glycerol-3-phosphate acyltransferase; Cardiolipin synthase

Genes in the diagram:
Gpam, Crls1

Metabolites:
CDP-DG(i-22:0/a-25:0); Coenzyme A; Cytidine monophosphate; Cytidine triphosphate; Decanoyl-CoA; Dihydroxyacetone phosphate; Glycerol 3-phosphate; Hydrogen Ion; Isoheptadecanoyl-CoA; LysoPA(10:0/0:0); NAD; NADH; PA(10:0/i-17:0); PG(16:0/16:0); Phosphate; Pyrophosphate; Water

References:
PMID 3027100, PMID 3755721, PMID 3015943, PMID 1721057, PMID 16682971, PMID 16141072